One subsystem of Path2Models BMID000000140810, a genome-scale metabolic model of Vibrio cholerae O1 str. 2010EL-1786: 5 reactions and 3 genes.
The model assigns no subsystems; reactions are grouped by the KEGG pathway of their KEGG reaction, so a group may be only a fragment of its pathway. Arrows are two-way because the pipeline did not curate directions.

1. trans-3-Chloro-2-propene-1-ol:NAD+ oxidoreductase, EC 1.1.1.1
   H(+) + NADH(2-) + trans-3-Chloroallyl aldehyde ⇌ 3-chloroprop-2-en-1-ol + NAD(+)  (intracellular)
   Genes: Vch1786_I1524
   KEGG R05233

2. cis-3-chloro-2-propene-1-ol:NAD+ oxidoreductase, EC 1.1.1.1
   H(+) + NADH(2-) + cis-3-Chloroallyl aldehyde ⇌ cis-3-chloroprop-2-en-1-ol + NAD(+)  (intracellular)
   Genes: Vch1786_I1524
   KEGG R05234

3. Chloroacetaldehyde:NAD+ oxidoreductase, EC 1.2.1.-, 1.2.1.3
   2 H(+) + NADH(2-) + chloroacetate ⇌ chloroacetaldehyde + H2O + NAD(+)  (intracellular)
   Genes: Vch1786_I0326 or Vch1786_I1312
   KEGG R05286

4. R05237, EC 1.2.1.3
   H2O + trans-3-Chloroallyl aldehyde ⇌ 2 H(+) + 3-chloroacrylate  (intracellular)
   Genes: Vch1786_I0326 or Vch1786_I1312
   KEGG R05237

5. R05238, EC 1.2.1.3
   H2O + cis-3-Chloroallyl aldehyde ⇌ 2 H(+) + cis-3-Chloroacrylic acid  (intracellular)
   Genes: Vch1786_I0326 or Vch1786_I1312
   KEGG R05238

Genes: Vch1786_I1524, Vch1786_I0326, Vch1786_I1312

Subsystem: Chloroalkane and chloroalkene degradation